Biosynthesis of amino acids - Escherichia coli O8 IAI1 (commensal)
KEGG pathway ecr01230
Organism: Escherichia coli O8 IAI1 (commensal) (Prokaryotes > Bacteria > Enterobacteria > Escherichia)
The steps and any description are KEGG's general ones. This genome's genes are matched to them by orthology.
Class: Pathway map

Valine/isoleucine biosynthesis, pyruvate => valine / 2-oxobutanoate => isoleucine (module M00019, complete in this genome)
1. Pyruvate => (S)-2-Acetolactate. (S)-2-Acetolactate + CO2 <=> 2 Pyruvate (R00226, EC 2.2.1.6). Catalysed by acetolactate synthase I/II/III large subunit: ilvI (ECIAI1_0077), ilvB (ECIAI1_3847), ilvG (ECIAI1_3955); acetolactate synthase I/III small subunit: ilvH (ECIAI1_0078), ilvN (ECIAI1_3846); acetolactate synthase II small subunit: ilvM (ECIAI1_3956).
2. (S)-2-Acetolactate <=> 3-Hydroxy-3-methyl-2-oxobutanoic acid (R05071, EC 1.1.1.86). Catalysed by ketol-acid reductoisomerase: ilvC (ECIAI1_3961).
3. 3-Hydroxy-3-methyl-2-oxobutanoic acid => (R)-2,3-Dihydroxy-3-methylbutanoate. (R)-2,3-Dihydroxy-3-methylbutanoate + NADP+ <=> 3-Hydroxy-3-methyl-2-oxobutanoic acid + NADPH + H+ (R04440, EC 1.1.1.86). Catalysed by ketol-acid reductoisomerase: ilvC.
- Alternative to steps 2-3: (S)-2-Acetolactate => (R)-2,3-Dihydroxy-3-methylbutanoate. (R)-2,3-Dihydroxy-3-methylbutanoate + NADP+ <=> (S)-2-Acetolactate + NADPH + H+ (R04439, EC 1.1.1.86). Catalysed by ketol-acid reductoisomerase: ilvC.
4. (R)-2,3-Dihydroxy-3-methylbutanoate => 3-Methyl-2-oxobutanoic acid. (R)-2,3-Dihydroxy-3-methylbutanoate <=> 3-Methyl-2-oxobutanoic acid + H2O (R04441, EC 4.2.1.9). Catalysed by dihydroxy-acid dehydratase: ilvD (ECIAI1_3958).
5. 3-Methyl-2-oxobutanoic acid <=> L-Valine. L-Valine + 2-Oxoglutarate <=> 3-Methyl-2-oxobutanoic acid + L-Glutamate (R01214, EC 2.6.1.42). Catalysed by branched-chain amino acid aminotransferase: ilvE (ECIAI1_3957).
6. New starting compound: 2-Oxobutanoate => (S)-2-Aceto-2-hydroxybutanoate. Pyruvate + 2-Oxobutanoate <=> (S)-2-Aceto-2-hydroxybutanoate + CO2 (R08648, EC 2.2.1.6). Catalysed by acetolactate synthase I/II/III large subunit: ilvI, ilvB, ilvG; acetolactate synthase I/III small subunit: ilvH, ilvN; acetolactate synthase II small subunit: ilvM.
7. (S)-2-Aceto-2-hydroxybutanoate <=> (R)-3-Hydroxy-3-methyl-2-oxopentanoate (R05069, EC 1.1.1.86). Catalysed by ketol-acid reductoisomerase: ilvC.
8. (R)-3-Hydroxy-3-methyl-2-oxopentanoate => (R)-2,3-Dihydroxy-3-methylpentanoate. (R)-2,3-Dihydroxy-3-methylpentanoate + NADP+ <=> (R)-3-Hydroxy-3-methyl-2-oxopentanoate + NADPH + H+ (R05068, EC 1.1.1.86). Catalysed by ketol-acid reductoisomerase: ilvC.
9. (R)-2,3-Dihydroxy-3-methylpentanoate => (S)-3-Methyl-2-oxopentanoic acid. (R)-2,3-Dihydroxy-3-methylpentanoate <=> (S)-3-Methyl-2-oxopentanoic acid + H2O (R05070, EC 4.2.1.9). Catalysed by dihydroxy-acid dehydratase: ilvD.
10. (S)-3-Methyl-2-oxopentanoic acid <=> L-Isoleucine. L-Isoleucine + 2-Oxoglutarate <=> (S)-3-Methyl-2-oxopentanoic acid + L-Glutamate (R02199, EC 2.6.1.42). Catalysed by branched-chain amino acid aminotransferase: ilvE.

Lysine biosynthesis, succinyl-DAP pathway, aspartate => lysine (module M00016, complete in this genome)
1. L-Aspartate => 4-Phospho-L-aspartate. ATP + L-Aspartate <=> ADP + 4-Phospho-L-aspartate (R00480, EC 2.7.2.4). Catalysed by aspartate kinase: lysC (ECIAI1_4249); bifunctional aspartokinase / homoserine dehydrogenase 1: thrA (ECIAI1_0002); bifunctional aspartokinase / homoserine dehydrogenase 2: metL (ECIAI1_4149).
2. 4-Phospho-L-aspartate => L-Aspartate 4-semialdehyde. L-Aspartate 4-semialdehyde + Orthophosphate + NADP+ <=> 4-Phospho-L-aspartate + NADPH + H+ (R02291, EC 1.2.1.11). Catalysed by aspartate-semialdehyde dehydrogenase: asd (ECIAI1_3579).
3. L-Aspartate 4-semialdehyde => (2S,4S)-4-Hydroxy-2,3,4,5-tetrahydrodipicolinate. L-Aspartate 4-semialdehyde + Pyruvate <=> (2S,4S)-4-Hydroxy-2,3,4,5-tetrahydrodipicolinate + H2O (R10147, EC 4.3.3.7). Catalysed by 4-hydroxy-tetrahydrodipicolinate synthase: dapA (ECIAI1_2529).
4. (2S,4S)-4-Hydroxy-2,3,4,5-tetrahydrodipicolinate => 2,3,4,5-Tetrahydrodipicolinate. 2,3,4,5-Tetrahydrodipicolinate + NAD+ + H2O <=> (2S,4S)-4-Hydroxy-2,3,4,5-tetrahydrodipicolinate + NADH + H+ (R04198, EC 1.17.1.8). Catalysed by 4-hydroxy-tetrahydrodipicolinate reductase: dapB (ECIAI1_0032). Alternatively: 2,3,4,5-Tetrahydrodipicolinate + NADP+ + H2O <=> (2S,4S)-4-Hydroxy-2,3,4,5-tetrahydrodipicolinate + NADPH + H+ (R04199, EC 1.17.1.8). Catalysed by 4-hydroxy-tetrahydrodipicolinate reductase: dapB.
5. 2,3,4,5-Tetrahydrodipicolinate => N-Succinyl-2-L-amino-6-oxoheptanedioate. Succinyl-CoA + 2,3,4,5-Tetrahydrodipicolinate + H2O <=> CoA + N-Succinyl-2-L-amino-6-oxoheptanedioate (R04365, EC 2.3.1.117). Catalysed by 2,3,4,5-tetrahydropyridine-2,6-dicarboxylate N-succinyltransferase: dapD (ECIAI1_0163).
6. N-Succinyl-2-L-amino-6-oxoheptanedioate => N-Succinyl-LL-2,6-diaminoheptanedioate. N-Succinyl-LL-2,6-diaminoheptanedioate + 2-Oxoglutarate <=> N-Succinyl-2-L-amino-6-oxoheptanedioate + L-Glutamate (R04475, EC 2.6.1.17). Catalysed by acetylornithine/N-succinyldiaminopimelate aminotransferase: argD (ECIAI1_3498).
7. N-Succinyl-LL-2,6-diaminoheptanedioate => LL-2,6-Diaminoheptanedioate. N-Succinyl-LL-2,6-diaminoheptanedioate + H2O <=> Succinate + LL-2,6-Diaminoheptanedioate (R02734, EC 3.5.1.18). Catalysed by succinyl-diaminopimelate desuccinylase: dapE (ECIAI1_2520).
8. LL-2,6-Diaminoheptanedioate <=> meso-2,6-Diaminoheptanedioate (R02735, EC 5.1.1.7). Catalysed by diaminopimelate epimerase: dapF (ECIAI1_4000).
9. meso-2,6-Diaminoheptanedioate => L-Lysine. meso-2,6-Diaminoheptanedioate <=> L-Lysine + CO2 (R00451, EC 4.1.1.20). Catalysed by diaminopimelate decarboxylase: lysA (ECIAI1_2948).

Methionine biosynthesis, aspartate => homoserine => methionine (module M00017, complete in this genome)
1. L-Aspartate => 4-Phospho-L-aspartate. Reaction R00480 (lysC, thrA, metL), as in step 1 of module M00016.
2. 4-Phospho-L-aspartate => L-Aspartate 4-semialdehyde. Reaction R02291 (asd), as in step 2 of module M00016.
3. L-Aspartate 4-semialdehyde => L-Homoserine. L-Homoserine + NAD+ <=> L-Aspartate 4-semialdehyde + NADH + H+ (R01773, EC 1.1.1.3). Catalysed by bifunctional aspartokinase / homoserine dehydrogenase 1: thrA; bifunctional aspartokinase / homoserine dehydrogenase 2: metL. Alternatively: L-Homoserine + NADP+ <=> L-Aspartate 4-semialdehyde + NADPH + H+ (R01775, EC 1.1.1.3). Catalysed by bifunctional aspartokinase / homoserine dehydrogenase 1: thrA; bifunctional aspartokinase / homoserine dehydrogenase 2: metL.
4. L-Homoserine => O-Succinyl-L-homoserine. Succinyl-CoA + L-Homoserine <=> CoA + O-Succinyl-L-homoserine (R01777, EC 2.3.1.46). Catalysed by homoserine O-succinyltransferase/O-acetyltransferase: metA (ECIAI1_4233).
5. O-Succinyl-L-homoserine => L-Cystathionine. O-Succinyl-L-homoserine + L-Cysteine <=> L-Cystathionine + Succinate (R03260, EC 2.5.1.48). Catalysed by cystathionine gamma-synthase: metB (ECIAI1_4148).
6. From the product of step 3: L-Homoserine => O-Phospho-L-homoserine. ATP + L-Homoserine <=> ADP + O-Phospho-L-homoserine (R01771, EC 2.7.1.39). Catalysed by homoserine kinase: thrB (ECIAI1_0003).
7. O-Phospho-L-homoserine => L-Cystathionine. Reaction R13363. No gene is listed for this step.
8. L-Cystathionine => L-Homocysteine. L-Cystathionine + H2O <=> L-Homocysteine + Ammonia + Pyruvate (R01286, EC 4.4.1.13). Catalysed by cysteine-S-conjugate beta-lyase: metC (ECIAI1_3156); cysteine-S-conjugate beta-lyase: malY (ECIAI1_1673).
9. L-Homocysteine => L-Methionine. 5-Methyltetrahydrofolate + L-Homocysteine <=> Tetrahydrofolate + L-Methionine (R00946, EC 2.1.1.13). Catalysed by 5-methyltetrahydrofolate--homocysteine methyltransferase: metH (ECIAI1_4241). Alternatively: 5-Methyltetrahydropteroyltri-L-glutamate + L-Homocysteine <=> Tetrahydropteroyltri-L-glutamate + L-Methionine (R04405, EC 2.1.1.14). Catalysed by 5-methyltetrahydropteroyltriglutamate--homocysteine methyltransferase: metE (ECIAI1_4024).

Histidine biosynthesis, PRPP => histidine (module M00026, complete in this genome)
1. 5-Phospho-alpha-D-ribose 1-diphosphate => 1-(5-Phospho-D-ribosyl)-ATP. 1-(5-Phospho-D-ribosyl)-ATP + Diphosphate <=> ATP + 5-Phospho-alpha-D-ribose 1-diphosphate (R01071, EC 2.4.2.17). Catalysed by ATP phosphoribosyltransferase: hisG (ECIAI1_2089).
2. 1-(5-Phospho-D-ribosyl)-ATP => Phosphoribosyl-AMP. 1-(5-Phospho-D-ribosyl)-ATP + H2O <=> Phosphoribosyl-AMP + Diphosphate (R04035, EC 3.6.1.31). Catalysed by phosphoribosyl-AMP cyclohydrolase / phosphoribosyl-ATP pyrophosphohydrolase: hisI (ECIAI1_2096).
3. Phosphoribosyl-AMP => 5-(5-Phospho-D-ribosylaminoformimino)-1-(5-phosphoribosyl)-imidazole-4-carboxamide. Phosphoribosyl-AMP + H2O <=> 5-(5-Phospho-D-ribosylaminoformimino)-1-(5-phosphoribosyl)-imidazole-4-carboxamide (R04037, EC 3.5.4.19). Catalysed by phosphoribosyl-AMP cyclohydrolase / phosphoribosyl-ATP pyrophosphohydrolase: hisI.
4. 5-(5-Phospho-D-ribosylaminoformimino)-1-(5-phosphoribosyl)-imidazole-4-carboxamide <=> N-(5'-Phospho-D-1'-ribulosylformimino)-5-amino-1-(5''-phospho-D-ribosyl)-4-imidazolecarboxamide (R04640, EC 5.3.1.16). Catalysed by phosphoribosylformimino-5-aminoimidazole carboxamide ribotide isomerase: hisA (ECIAI1_2094).
5. N-(5'-Phospho-D-1'-ribulosylformimino)-5-amino-1-(5''-phospho-D-ribosyl)-4-imidazolecarboxamide => D-erythro-1-(Imidazol-4-yl)glycerol 3-phosphate. N-(5'-Phospho-D-1'-ribulosylformimino)-5-amino-1-(5''-phospho-D-ribosyl)-4-imidazolecarboxamide + L-Glutamine <=> D-erythro-1-(Imidazol-4-yl)glycerol 3-phosphate + 1-(5'-Phosphoribosyl)-5-amino-4-imidazolecarboxamide + L-Glutamate (R04558, EC 4.3.2.10). Catalysed by imidazole glycerol-phosphate synthase subunit HisF: hisF (ECIAI1_2095); imidazole glycerol-phosphate synthase subunit HisH: hisH (ECIAI1_2093).
6. D-erythro-1-(Imidazol-4-yl)glycerol 3-phosphate => 3-(Imidazol-4-yl)-2-oxopropyl phosphate. D-erythro-1-(Imidazol-4-yl)glycerol 3-phosphate <=> 3-(Imidazol-4-yl)-2-oxopropyl phosphate + H2O (R03457, EC 4.2.1.19). Catalysed by imidazoleglycerol-phosphate dehydratase / histidinol-phosphatase: hisB (ECIAI1_2092).
7. 3-(Imidazol-4-yl)-2-oxopropyl phosphate => L-Histidinol phosphate. L-Histidinol phosphate + 2-Oxoglutarate <=> 3-(Imidazol-4-yl)-2-oxopropyl phosphate + L-Glutamate (R03243, EC 2.6.1.9). Catalysed by histidinol-phosphate aminotransferase: hisC (ECIAI1_2091).
8. L-Histidinol phosphate => L-Histidinol. L-Histidinol phosphate + H2O <=> L-Histidinol + Orthophosphate (R03013, EC 3.1.3.15). Catalysed by imidazoleglycerol-phosphate dehydratase / histidinol-phosphatase: hisB.
9. L-Histidinol => L-Histidinal. L-Histidinol + NAD+ <=> L-Histidinal + NADH + H+ (R03012, EC 1.1.1.23). Catalysed by histidinol dehydrogenase: hisD (ECIAI1_2090).
10. L-Histidinal => L-Histidine. L-Histidinal + H2O + NAD+ <=> L-Histidine + NADH + H+ (R01163, EC 1.1.1.23). Catalysed by histidinol dehydrogenase: hisD.

Shikimate pathway, phosphoenolpyruvate + erythrose-4P => chorismate (module M00022, complete in this genome)
1. Phosphoenolpyruvate + D-Erythrose 4-phosphate => 2-Dehydro-3-deoxy-D-arabino-heptonate 7-phosphate. Phosphoenolpyruvate + D-Erythrose 4-phosphate + H2O <=> 2-Dehydro-3-deoxy-D-arabino-heptonate 7-phosphate + Orthophosphate (R01826, EC 2.5.1.54). Catalysed by 3-deoxy-7-phosphoheptulonate synthase: aroG (ECIAI1_0722), aroH (ECIAI1_1759), aroF (ECIAI1_2722).
2. 2-Dehydro-3-deoxy-D-arabino-heptonate 7-phosphate => 3-Dehydroquinate. 2-Dehydro-3-deoxy-D-arabino-heptonate 7-phosphate <=> 3-Dehydroquinate + Orthophosphate (R03083, EC 4.2.3.4). Catalysed by 3-dehydroquinate synthase: aroB (ECIAI1_3527).
3. 3-Dehydroquinate => 3-Dehydroshikimate. 3-Dehydroquinate <=> 3-Dehydroshikimate + H2O (R03084, EC 4.2.1.10). Catalysed by 3-dehydroquinate dehydratase I: aroD (ECIAI1_1746).
4. 3-Dehydroshikimate => Shikimate. Shikimate + NADP+ <=> 3-Dehydroshikimate + NADPH + H+ (R02413, EC 1.1.1.25). Catalysed by shikimate dehydrogenase: aroE (ECIAI1_3431).
5. Shikimate => Shikimate 3-phosphate. ATP + Shikimate <=> ADP + Shikimate 3-phosphate (R02412, EC 2.7.1.71). Catalysed by shikimate kinase: aroL (ECIAI1_0388), aroK (ECIAI1_3528).
6. Shikimate 3-phosphate => 5-O-(1-Carboxyvinyl)-3-phosphoshikimate. Phosphoenolpyruvate + Shikimate 3-phosphate <=> Orthophosphate + 5-O-(1-Carboxyvinyl)-3-phosphoshikimate (R03460, EC 2.5.1.19). Catalysed by 3-phosphoshikimate 1-carboxyvinyltransferase: aroA (ECIAI1_0948).
7. 5-O-(1-Carboxyvinyl)-3-phosphoshikimate => Chorismate. 5-O-(1-Carboxyvinyl)-3-phosphoshikimate <=> Chorismate + Orthophosphate (R01714, EC 4.2.3.5). Catalysed by chorismate synthase: aroC (ECIAI1_2406).

Tryptophan biosynthesis, chorismate => tryptophan (module M00023, complete in this genome)
1. Chorismate => Anthranilate. Chorismate + Ammonia <=> Anthranilate + Pyruvate + H2O (R00985, EC 4.1.3.27). Catalysed by anthranilate synthase component I: trpE (ECIAI1_1284); anthranilate synthase/phosphoribosyltransferase: trpD (ECIAI1_1283). Alternatively: Chorismate + L-Glutamine <=> Anthranilate + Pyruvate + L-Glutamate (R00986, EC 4.1.3.27). Catalysed by anthranilate synthase component I: trpE; anthranilate synthase/phosphoribosyltransferase: trpD.
2. Anthranilate => N-(5-Phospho-D-ribosyl)anthranilate. N-(5-Phospho-D-ribosyl)anthranilate + Diphosphate <=> Anthranilate + 5-Phospho-alpha-D-ribose 1-diphosphate (R01073, EC 2.4.2.18). Catalysed by anthranilate synthase/phosphoribosyltransferase: trpD.
3. N-(5-Phospho-D-ribosyl)anthranilate <=> 1-(2-Carboxyphenylamino)-1-deoxy-D-ribulose 5-phosphate (R03509, EC 5.3.1.24). Catalysed by indole-3-glycerol phosphate synthase / phosphoribosylanthranilate isomerase: trpC (ECIAI1_1282).
4. 1-(2-Carboxyphenylamino)-1-deoxy-D-ribulose 5-phosphate => Indoleglycerol phosphate. 1-(2-Carboxyphenylamino)-1-deoxy-D-ribulose 5-phosphate <=> Indoleglycerol phosphate + CO2 + H2O (R03508, EC 4.1.1.48). Catalysed by indole-3-glycerol phosphate synthase / phosphoribosylanthranilate isomerase: trpC.
5. Indoleglycerol phosphate => L-Tryptophan. L-Serine + Indoleglycerol phosphate <=> L-Tryptophan + D-Glyceraldehyde 3-phosphate + H2O (R02722, EC 4.2.1.20). Catalysed by tryptophan synthase alpha chain: trpA (ECIAI1_1280); tryptophan synthase beta chain: trpB (ECIAI1_1281).

Glycolysis, core module involving three-carbon compounds (module M00002, complete in this genome)
1. Glycerone phosphate <=> D-Glyceraldehyde 3-phosphate. D-Glyceraldehyde 3-phosphate <=> Glycerone phosphate (R01015, EC 5.3.1.1). Catalysed by triosephosphate isomerase (TIM): tpiA (ECIAI1_4124).
2. D-Glyceraldehyde 3-phosphate <=> 3-Phospho-D-glyceroyl phosphate. D-Glyceraldehyde 3-phosphate + Orthophosphate + NAD+ <=> 3-Phospho-D-glyceroyl phosphate + NADH + H+ (R01061, EC 1.2.1.12). Catalysed by glyceraldehyde 3-phosphate dehydrogenase (phosphorylating): gapC (ECIAI1_1411), gapA (ECIAI1_1843).
3. 3-Phospho-D-glyceroyl phosphate <=> 3-Phospho-D-glycerate. ATP + 3-Phospho-D-glycerate <=> ADP + 3-Phospho-D-glyceroyl phosphate (R01512, EC 2.7.2.3). Catalysed by phosphoglycerate kinase: pgk (ECIAI1_3046).
4. 3-Phospho-D-glycerate <=> 2-Phospho-D-glycerate. 2-Phospho-D-glycerate <=> 3-Phospho-D-glycerate (R01518, EC 5.4.2.11, 5.4.2.12). Catalysed by 2,3-bisphosphoglycerate-dependent phosphoglycerate mutase: gpmA (ECIAI1_0723); 2,3-bisphosphoglycerate-independent phosphoglycerate mutase: gpmI (ECIAI1_3785); 2,3-bisphosphoglycerate-dependent phosphoglycerate mutase: ytjC (ECIAI1_4620).
5. 2-Phospho-D-glycerate <=> Phosphoenolpyruvate. 2-Phospho-D-glycerate <=> Phosphoenolpyruvate + H2O (R00658, EC 4.2.1.11). Catalysed by enolase 1/2/3: eno (ECIAI1_2887).
6. Phosphoenolpyruvate => Pyruvate. ATP + Pyruvate <=> ADP + Phosphoenolpyruvate (R00200, EC 2.7.1.40). Catalysed by pyruvate kinase: pykF (ECIAI1_1728), pykA (ECIAI1_1927).

Ornithine biosynthesis, glutamate => ornithine (module M00028, complete in this genome)
1. L-Glutamate => N-Acetyl-L-glutamate. Acetyl-CoA + L-Glutamate <=> CoA + N-Acetyl-L-glutamate (R00259, EC 2.3.1.1). Catalysed by amino-acid N-acetyltransferase: argA (ECIAI1_2926).
2. N-Acetyl-L-glutamate => N-Acetyl-L-glutamate 5-phosphate. ATP + N-Acetyl-L-glutamate <=> ADP + N-Acetyl-L-glutamate 5-phosphate (R02649, EC 2.7.2.8). Catalysed by acetylglutamate kinase: argB (ECIAI1_4167).
3. N-Acetyl-L-glutamate 5-phosphate => N-Acetyl-L-glutamate 5-semialdehyde. N-Acetyl-L-glutamate 5-semialdehyde + Orthophosphate + NADP+ <=> N-Acetyl-L-glutamate 5-phosphate + NADPH + H+ (R03443, EC 1.2.1.38). Catalysed by N-acetyl-gamma-glutamyl-phosphate reductase: argC (ECIAI1_4166).
4. N-Acetyl-L-glutamate 5-semialdehyde => N-Acetylornithine. N-Acetylornithine + 2-Oxoglutarate <=> N-Acetyl-L-glutamate 5-semialdehyde + L-Glutamate (R02283, EC 2.6.1.11). Catalysed by acetylornithine/N-succinyldiaminopimelate aminotransferase: argD.
5. N-Acetylornithine => L-Ornithine. N-Acetylornithine + H2O <=> Acetate + L-Ornithine (R00669, EC 3.5.1.16). Catalysed by acetylornithine deacetylase: argE (ECIAI1_4165).

Pentose phosphate pathway, non-oxidative phase, fructose-6P => ribose-5P (module M00007, complete in this genome)
1. D-Fructose 6-phosphate + D-Glyceraldehyde 3-phosphate <=> D-Erythrose 4-phosphate + D-Xylulose 5-phosphate (R01067, EC 2.2.1.1). Catalysed by transketolase: tktB (ECIAI1_2513), tktA (ECIAI1_3060).
2. D-Erythrose 4-phosphate + D-Fructose 6-phosphate <=> Sedoheptulose 7-phosphate + D-Glyceraldehyde 3-phosphate. Sedoheptulose 7-phosphate + D-Glyceraldehyde 3-phosphate <=> D-Erythrose 4-phosphate + D-Fructose 6-phosphate (R08575, EC 2.2.1.2). Catalysed by transaldolase: talB (ECIAI1_0009), talA (ECIAI1_2512).
3. Sedoheptulose 7-phosphate + D-Glyceraldehyde 3-phosphate <=> D-Ribose 5-phosphate + D-Xylulose 5-phosphate (R01641, EC 2.2.1.1). Catalysed by transketolase: tktB, tktA.
4. D-Xylulose 5-phosphate <=> D-Ribulose 5-phosphate. D-Ribulose 5-phosphate <=> D-Xylulose 5-phosphate (R01529, EC 5.1.3.1). Catalysed by ribulose-phosphate 3-epimerase: rpe (ECIAI1_3524).
5. D-Ribulose 5-phosphate <=> D-Ribose 5-phosphate. D-Ribose 5-phosphate <=> D-Ribulose 5-phosphate (R01056, EC 5.3.1.6). Catalysed by ribose 5-phosphate isomerase A: rpiA (ECIAI1_3034); ribose 5-phosphate isomerase B: ECIAI1_4320.

Serine biosynthesis, glycerate-3P => serine (module M00020, complete in this genome)
1. 3-Phospho-D-glycerate <=> 3-Phosphonooxypyruvate. 3-Phospho-D-glycerate + NAD+ <=> 3-Phosphonooxypyruvate + NADH + H+ (R01513, EC 1.1.1.95). Catalysed by D-3-phosphoglycerate dehydrogenase / 2-oxoglutarate reductase: serA (ECIAI1_3032).
2. 3-Phosphonooxypyruvate <=> O-Phospho-L-serine. O-Phospho-L-serine + 2-Oxoglutarate <=> 3-Phosphonooxypyruvate + L-Glutamate (R04173, EC 2.6.1.52). Catalysed by phosphoserine aminotransferase: serC (ECIAI1_0947).
3. O-Phospho-L-serine => L-Serine. O-Phospho-L-serine + H2O <=> L-Serine + Orthophosphate (R00582, EC 3.1.3.3). Catalysed by phosphoserine phosphatase: serB (ECIAI1_4611).

Phenylalanine biosynthesis, chorismate => phenylpyruvate => phenylalanine (module M00024, complete in this genome)
1. Chorismate <=> Prephenate (R01715, EC 5.4.99.5). Catalysed by chorismate mutase / prephenate dehydratase: pheA (ECIAI1_2720); chorismate mutase / prephenate dehydrogenase: tyrA (ECIAI1_2721).
2. Prephenate => Phenylpyruvate. Prephenate <=> Phenylpyruvate + H2O + CO2 (R01373, EC 4.2.1.51). Catalysed by chorismate mutase / prephenate dehydratase: pheA.
3. Phenylpyruvate => L-Phenylalanine. L-Phenylalanine + 2-Oxoglutarate <=> Phenylpyruvate + L-Glutamate (R00694, EC 2.6.1.1, 2.6.1.57, 2.6.1.9). Catalysed by aspartate aminotransferase: aspC (ECIAI1_0969); histidinol-phosphate aminotransferase: hisC; aromatic-amino-acid transaminase: tyrB (ECIAI1_4285).

Tyrosine biosynthesis, chorismate => HPP => tyrosine (module M00025, complete in this genome)
1. Chorismate => Prephenate. Reaction R01715 (pheA, tyrA), as in step 1 of module M00024.
2. Prephenate => 3-(4-Hydroxyphenyl)pyruvate. Prephenate + NAD+ <=> 3-(4-Hydroxyphenyl)pyruvate + CO2 + NADH + H+ (R01728, EC 1.3.1.12). Catalysed by chorismate mutase / prephenate dehydrogenase: tyrA.
3. 3-(4-Hydroxyphenyl)pyruvate => L-Tyrosine. L-Tyrosine + 2-Oxoglutarate <=> 3-(4-Hydroxyphenyl)pyruvate + L-Glutamate (R00734, EC 2.6.1.1, 2.6.1.57, 2.6.1.9). Catalysed by aspartate aminotransferase: aspC; histidinol-phosphate aminotransferase: hisC; aromatic-amino-acid transaminase: tyrB.

Citrate cycle, first carbon oxidation, oxaloacetate => 2-oxoglutarate (module M00010, complete in this genome)
1. Oxaloacetate + Acetyl-CoA => Citrate. Citrate + CoA <=> Acetyl-CoA + H2O + Oxaloacetate (R00351, EC 2.3.3.1, 2.3.3.5). Catalysed by citrate synthase: gltA (ECIAI1_0694); 2-methylcitrate synthase: prpC (ECIAI1_0334).
2. Citrate => Isocitrate. Citrate <=> cis-Aconitate + H2O (R01325, EC 4.2.1.3). Catalysed by aconitate hydratase: ybhJ (ECIAI1_0741), acnA (ECIAI1_1299); aconitate hydratase 2 / 2-methylisocitrate dehydratase: acnB (ECIAI1_0116). Then: Isocitrate <=> cis-Aconitate + H2O (R01900, EC 4.2.1.3). Catalysed by aconitate hydratase: ybhJ, acnA; aconitate hydratase 2 / 2-methylisocitrate dehydratase: acnB. Alternatively: Citrate <=> Isocitrate (R01324, EC 4.2.1.3). Catalysed by aconitate hydratase: ybhJ, acnA; aconitate hydratase 2 / 2-methylisocitrate dehydratase: acnB.
3. Isocitrate => 2-Oxoglutarate. Isocitrate + NADP+ <=> Oxalosuccinate + NADPH + H+ (R01899, EC 1.1.1.42). Catalysed by isocitrate dehydrogenase: icd (ECIAI1_1174). Then: Oxalosuccinate <=> 2-Oxoglutarate + CO2 (R00268, EC 1.1.1.42). Catalysed by isocitrate dehydrogenase: icd. Alternatively: Isocitrate + NADP+ <=> 2-Oxoglutarate + CO2 + NADPH + H+ (R00267, EC 1.1.1.42). Catalysed by isocitrate dehydrogenase: icd.

Proline biosynthesis, glutamate => proline (module M00015, complete in this genome)
1. L-Glutamate => L-Glutamyl 5-phosphate. ATP + L-Glutamate <=> ADP + L-Glutamyl 5-phosphate (R00239, EC 2.7.2.11). Catalysed by glutamate 5-kinase: proB (ECIAI1_0281).
2. L-Glutamyl 5-phosphate => L-Glutamate 5-semialdehyde. L-Glutamate 5-semialdehyde + Orthophosphate + NADP+ <=> L-Glutamyl 5-phosphate + NADPH + H+ (R03313, EC 1.2.1.41). Catalysed by glutamate-5-semialdehyde dehydrogenase: proA (ECIAI1_0282).
3. L-Glutamate 5-semialdehyde => (S)-1-Pyrroline-5-carboxylate. L-Glutamate 5-semialdehyde <=> (S)-1-Pyrroline-5-carboxylate + H2O (R03314). Non-enzymatic.
4. (S)-1-Pyrroline-5-carboxylate => L-Proline. L-Proline + NADP+ <=> (S)-1-Pyrroline-5-carboxylate + NADPH + H+ (R01251, EC 1.5.1.2). Catalysed by pyrroline-5-carboxylate reductase: proC (ECIAI1_0386).

Arginine biosynthesis, ornithine => arginine (module M00844, complete in this genome)
1. Carbamoyl phosphate + L-Ornithine => L-Citrulline. Carbamoyl phosphate + L-Ornithine <=> Orthophosphate + L-Citrulline (R01398, EC 2.1.3.3). Catalysed by ornithine carbamoyltransferase: argI (ECIAI1_4485).
2. L-Citrulline + L-Aspartate => N-(L-Arginino)succinate. ATP + L-Citrulline + L-Aspartate <=> AMP + Diphosphate + N-(L-Arginino)succinate (R01954, EC 6.3.4.5). Catalysed by argininosuccinate synthase: argG (ECIAI1_3321).
3. N-(L-Arginino)succinate => L-Arginine + Fumarate. N-(L-Arginino)succinate <=> Fumarate + L-Arginine (R01086, EC 4.3.2.1). Catalysed by argininosuccinate lyase: argH (ECIAI1_4168).

Cysteine biosynthesis, serine => cysteine (module M00021, complete in this genome)
1. L-Serine => O-Acetyl-L-serine. L-Serine + Acetyl-CoA <=> O-Acetyl-L-serine + CoA (R00586, EC 2.3.1.30). Catalysed by serine O-acetyltransferase: cysE (ECIAI1_3780).
2. O-Acetyl-L-serine + Hydrogen sulfide => L-Cysteine. O-Acetyl-L-serine + Hydrogen sulfide <=> L-Cysteine + Acetate (R00897, EC 2.5.1.47). Catalysed by cysteine synthase: cysK (ECIAI1_2472).

Isoleucine biosynthesis, pyruvate => 2-oxobutanoate (module M00535, partly present)
1. Pyruvate => (R)-2-Methylmalate. Reaction R07399. No gene is listed for this step.
2. (R)-2-Methylmalate => 2-Methylmaleate. (R)-2-Methylmalate <=> 2-Methylmaleate + H2O (R03896, EC 4.2.1.35). Catalysed by 3-isopropylmalate/(R)-2-methylmalate dehydratase large subunit: leuC (ECIAI1_0073); 3-isopropylmalate/(R)-2-methylmalate dehydratase small subunit: leuD (ECIAI1_0072).
3. 2-Methylmaleate => D-erythro-3-Methylmalate. 2-Methylmaleate + H2O <=> D-erythro-3-Methylmalate (R03898, EC 4.2.1.35). Catalysed by 3-isopropylmalate/(R)-2-methylmalate dehydratase large subunit: leuC; 3-isopropylmalate/(R)-2-methylmalate dehydratase small subunit: leuD.
4. D-erythro-3-Methylmalate => 2-Oxobutanoate. 2-Oxobutanoate + CO2 + NADH + H+ <=> D-erythro-3-Methylmalate + NAD+ (R00994, EC 1.1.1.85). Catalysed by 3-isopropylmalate dehydrogenase: leuB (ECIAI1_0074).

Cysteine biosynthesis, methionine => cysteine (module M00609, partly present)
1. L-Methionine => S-Adenosyl-L-methionine. Orthophosphate + Diphosphate + S-Adenosyl-L-methionine <=> ATP + L-Methionine + H2O (R00177, EC 2.5.1.6). Catalysed by S-adenosylmethionine synthetase: metK (ECIAI1_3075).
2. S-Adenosyl-L-methionine => S-Adenosyl-L-homocysteine. Reaction R10404. No gene is listed for this step.
3. S-Adenosyl-L-homocysteine => S-Ribosyl-L-homocysteine. S-Adenosyl-L-homocysteine + H2O <=> S-Ribosyl-L-homocysteine + Adenine (R00194, EC 3.2.2.9). Catalysed by adenosylhomocysteine nucleosidase: pfs (ECIAI1_0158).
4. S-Ribosyl-L-homocysteine => L-Homocysteine. S-Ribosyl-L-homocysteine <=> (S)-4,5-Dihydroxypentane-2,3-dione + L-Homocysteine (R01291, EC 4.4.1.21). Catalysed by S-ribosylhomocysteine lyase: luxS (ECIAI1_2782).
5. L-Homocysteine => L-Cystathionine. Reaction R10305. No gene is listed for this step.
6. L-Cystathionine => L-Cysteine. Reaction R01001. No gene is listed for this step.

Formaldehyde assimilation, ribulose monophosphate pathway (module M00345, partly present)
1. D-Ribulose 5-phosphate + Formaldehyde <=> D-arabino-Hex-3-ulose 6-phosphate. Reaction R05338. No gene is listed for this step.
2. D-arabino-Hex-3-ulose 6-phosphate <=> D-Fructose 6-phosphate. Reaction R05339. No gene is listed for this step.
3. D-Fructose 6-phosphate <=> D-Fructose 1,6-bisphosphate. ATP + D-Fructose 6-phosphate <=> ADP + D-Fructose 1,6-bisphosphate (R00756, EC 2.7.1.11). Catalysed by 6-phosphofructokinase 1: pfkA (ECIAI1_4121); 6-phosphofructokinase 2: pfkB (ECIAI1_1781).
4. D-Fructose 1,6-bisphosphate <=> D-Glyceraldehyde 3-phosphate. D-Fructose 1,6-bisphosphate <=> Glycerone phosphate + D-Glyceraldehyde 3-phosphate (R01068, EC 4.1.2.13). Catalysed by fructose-bisphosphate aldolase, class II: fbaA (ECIAI1_3045); fructose-bisphosphate aldolase, class I: fbaB (ECIAI1_2171).

Further reactions
- N-Acetyl-L-citrulline => L-Citrulline. N-Acetyl-L-citrulline + H2O <=> Acetate + L-Citrulline (R09107, EC 3.5.1.16). Catalysed by acetylornithine deacetylase: argE.
- L-Threonine => 2-Oxobutanoate. L-Threonine <=> 2-Oxobutanoate + Ammonia (R00996, EC 4.3.1.19). Catalysed by threonine dehydratase: tdcB (ECIAI1_3266), ilvA (ECIAI1_3959).
- O-Phospho-L-homoserine => L-Threonine. O-Phospho-L-homoserine + H2O <=> L-Threonine + Orthophosphate (R01466, EC 4.2.3.1). Catalysed by threonine synthase: thrC (ECIAI1_0004).
- Prephenate => L-Arogenate. Oxaloacetate + L-Arogenate <=> L-Aspartate + Prephenate (R01731, EC 2.6.1.57). Catalysed by aromatic-amino-acid transaminase: tyrB.
- L-Arogenate => L-Phenylalanine. L-Arogenate <=> L-Phenylalanine + H2O + CO2 (R00691, EC 4.2.1.51). Catalysed by chorismate mutase / prephenate dehydratase: pheA.
- D-Ribose 5-phosphate => 5-Phospho-alpha-D-ribose 1-diphosphate. ATP + D-Ribose 5-phosphate <=> AMP + 5-Phospho-alpha-D-ribose 1-diphosphate (R01049, EC 2.7.6.1). Catalysed by ribose-phosphate pyrophosphokinase: prsA (ECIAI1_1228).
- 3-Methyl-2-oxobutanoic acid => alpha-Isopropylmalate. alpha-Isopropylmalate + CoA <=> Acetyl-CoA + 3-Methyl-2-oxobutanoic acid + H2O (R01213, EC 2.3.3.13). Catalysed by 2-isopropylmalate synthase: leuA (ECIAI1_0075).
- alpha-Isopropylmalate => (2R,3S)-3-Isopropylmalate. (2R,3S)-3-Isopropylmalate <=> alpha-Isopropylmalate (R10170, EC 4.2.1.33). Catalysed by 3-isopropylmalate/(R)-2-methylmalate dehydratase large subunit: leuC; 3-isopropylmalate/(R)-2-methylmalate dehydratase small subunit: leuD.
- (2R,3S)-3-Isopropylmalate => 4-Methyl-2-oxopentanoate. (2R,3S)-3-Isopropylmalate + NAD+ <=> 4-Methyl-2-oxopentanoate + CO2 + NADH + H+ (R10052, EC 1.1.1.85). Catalysed by 3-isopropylmalate dehydrogenase: leuB.
- L-Aspartate <=> Oxaloacetate. L-Aspartate + 2-Oxoglutarate <=> Oxaloacetate + L-Glutamate (R00355, EC 2.6.1.1). Catalysed by aspartate aminotransferase: aspC.
- L-Aspartate => L-Asparagine. ATP + L-Aspartate + Ammonia <=> AMP + Diphosphate + L-Asparagine (R00483, EC 6.3.1.1). Catalysed by aspartate--ammonia ligase: asnA (ECIAI1_3928).
- L-Aspartate => L-Asparagine. ATP + L-Aspartate + L-Glutamine + H2O <=> AMP + Diphosphate + L-Asparagine + L-Glutamate (R00578, EC 6.3.5.4). Catalysed by asparagine synthase (glutamine-hydrolysing): asnB (ECIAI1_0651).
- L-Glutamate => L-Glutamine. ATP + L-Glutamate + Ammonia <=> ADP + Orthophosphate + L-Glutamine (R00253, EC 6.3.1.2). Catalysed by glutamine synthetase: glnA (ECIAI1_4069).
- L-Glutamine => L-Glutamate. 2 L-Glutamate + NADP+ <=> L-Glutamine + 2-Oxoglutarate + NADPH + H+ (R00114, EC 1.4.1.13). Catalysed by glutamate synthase (NADPH) large chain: gltB (ECIAI1_3360); glutamate synthase (NADPH) small chain: gltD (ECIAI1_3361).
- L-Threonine <=> Glycine. L-Threonine <=> Glycine + Acetaldehyde (R00751, EC 4.1.2.48). Catalysed by threonine aldolase: ltaE (ECIAI1_0910).
- Glycine <=> L-Serine. 5,10-Methylenetetrahydrofolate + Glycine + H2O <=> Tetrahydrofolate + L-Serine (R00945, EC 2.1.2.1). Catalysed by glycine hydroxymethyltransferase: glyA (ECIAI1_2604).
- L-Serine => Pyruvate. L-Serine <=> Pyruvate + Ammonia (R00220, EC 4.3.1.17, 4.3.1.19). Catalysed by L-serine dehydratase: sdaA (ECIAI1_1883), sdaB (ECIAI1_2907), tdcG (ECIAI1_3261); threonine dehydratase: tdcB, ilvA.
- 2-Oxoglutarate <=> L-Glutamate. L-Alanine + 2-Oxoglutarate <=> Pyruvate + L-Glutamate (R00258, EC 2.6.1.2). Catalysed by alanine-synthesizing transaminase: yfbQ (ECIAI1_2364).
- (S)-1-Pyrroline-5-carboxylate => L-Proline. L-Proline + NAD+ <=> (S)-1-Pyrroline-5-carboxylate + NADH + H+ (R01248, EC 1.5.1.2). Catalysed by pyrroline-5-carboxylate reductase: proC.
- O-Phospho-L-serine => L-Cysteine. O-Phospho-L-serine + Hydrogen sulfide <=> L-Cysteine + Orthophosphate (R07274, EC 2.5.1.47). Catalysed by cysteine synthase: cysK.
- O-Acetyl-L-serine => S-Sulfo-L-cysteine. O-Acetyl-L-serine + Thiosulfate <=> S-Sulfo-L-cysteine + Acetate (R03132, EC 2.5.1.144). Catalysed by S-sulfo-L-cysteine synthase (O-acetyl-L-serine-dependent): cysM (ECIAI1_2478).
- L-Histidinol => L-Histidine. L-Histidinol + 2 NAD+ + H2O <=> L-Histidine + 2 NADH + 2 H+ (R01158, EC 1.1.1.23). Catalysed by histidinol dehydrogenase: hisD.
- L-Leucine <=> 4-Methyl-2-oxopentanoate. L-Leucine + 2-Oxoglutarate <=> 4-Methyl-2-oxopentanoate + L-Glutamate (R01090, EC 2.6.1.42). Catalysed by branched-chain amino acid aminotransferase: ilvE.

Modules complete in this genome
- Valine/isoleucine biosynthesis, pyruvate => valine / 2-oxobutanoate => isoleucine (M00019)
- Serine biosynthesis, glycerate-3P => serine (M00020)
- Cysteine biosynthesis, serine => cysteine (M00021)
- Shikimate pathway, phosphoenolpyruvate + erythrose-4P => chorismate (M00022)
- Tryptophan biosynthesis, chorismate => tryptophan (M00023)
- Phenylalanine biosynthesis, chorismate => phenylpyruvate => phenylalanine (M00024)
- Tyrosine biosynthesis, chorismate => HPP => tyrosine (M00025)
- Histidine biosynthesis, PRPP => histidine (M00026)
- Ornithine biosynthesis, glutamate => ornithine (M00028)
- Citrate cycle, first carbon oxidation, oxaloacetate => 2-oxoglutarate (M00010)
- Glycolysis, core module involving three-carbon compounds (M00002)
- PRPP biosynthesis, ribose-5P => PRPP (M00005)
- Pentose phosphate pathway, non-oxidative phase, fructose-6P => ribose-5P (M00007)
- Proline biosynthesis, glutamate => proline (M00015)
- Lysine biosynthesis, succinyl-DAP pathway, aspartate => lysine (M00016)
- Methionine biosynthesis, aspartate => homoserine => methionine (M00017)
- Threonine biosynthesis, aspartate => homoserine => threonine (M00018)
- Isoleucine biosynthesis, threonine => 2-oxobutanoate => isoleucine (M00570)
- Leucine biosynthesis, 2-oxoisovalerate => 2-oxoisocaproate (M00432)
- Arginine biosynthesis, ornithine => arginine (M00844)
